# Cardiolipin Biosynthesis CL(i-12:0/i-13:0/i-18:0/i-20:0) (SMP0051616, PW052524)

Organism: Homo sapiens
Category: Disease

## Description
Cardiolipin (CL) is an important component of the inner mitochondrial membrane where it constitutes about 20% of the total lipid composition. It is essential for the optimal function of numerous enzymes that are involved in mitochondrial energy metabolism. (Wikipedia) Cardiolipin biosynthesis occurs mainly in the mitochondria, but there also exists an alternative synthesis route for CDP-diacylglycerol that takes place in the endoplasmic reticulum. This second route may supplement this pathway. All membrane-localized enzymes are coloured dark green in the image. First, dihydroxyacetone phosphate (or glycerone phosphate) from glycolysis is used by the cytosolic enzyme glycerol-3-phosphate dehydrogenase [NAD(+)] to synthesize sn-glycerol 3-phosphate. Second, the mitochondrial outer membrane enzyme glycerol-3-phosphate acyltransferase esterifies an acyl-group to the sn-1 position of sn-glycerol 3-phosphate to form 1-acyl-sn-glycerol 3-phosphate (lysophosphatidic acid or LPA). Third, the enzyme 1-acyl-sn-glycerol-3-phosphate acyltransferase converts LPA into phosphatidic acid (PA or 1,2-diacyl-sn-glycerol 3-phosphate) by esterifying an acyl-group to the sn-2 position of the glycerol backbone. PA is then transferred to the inner mitochondrial membrane to continue cardiolipin synthesis. Fourth, magnesium-dependent phosphatidate cytidylyltransferase catalyzes the conversion of PA into CDP-diacylglycerol. Fifth, CDP-diacylglycerol--glycerol-3-phosphate 3-phosphatidyltransferase synthesizes phosphatidylglycerophosphate (PGP). Sixth, phosphatidylglycerophosphatase and protein-tyrosine phosphatase dephosphorylates PGP to form phosphatidylglycerol (PG). Last, cardiolipin synthase catalyzes the synthesis of cardiolipin by transferring a phosphatidyl group from a second CDP-diacylglycerol to PG. It requires a divalent metal cation cofactor. Newly synthesized cardiolipins undergo remodeling, a process carried out by the enzyme tafazzin. A mutated tafazzin gene disrupts this post-synthetic remodeling and causes Barth syndrome (BTHS), an X-linked human disease (PMID: 16973164). BTHS patients seem to lack acyl specificity and consequently, many potential cardiolipin species can exist (PMID: 16226238).

## Proteins
Phosphatidate cytidylyltransferase 2 (CDS2, O95674); Cardiolipin synthase (CRLS1, Q9UJA2); CDP-diacylglycerol--glycerol-3-phosphate 3-phosphatidyltransferase, mitochondrial (PGS1, Q32NB8); Glycerol-3-phosphate acyltransferase 1, mitochondrial (GPAM, Q9HCL2); Glycerol-3-phosphate dehydrogenase [NAD(+)], cytoplasmic (GPD1, P21695); Phosphatidylglycerophosphatase and protein-tyrosine phosphatase 1 (PTPMT1, Q8WUK0); 1-acyl-sn-glycerol-3-phosphate acyltransferase epsilon (AGPAT5, Q9NUQ2)

## Metabolites
CDP-DG(i-12:0/i-13:0); CDP-DG(i-18:0/i-20:0); CL(i-12:0/i-13:0/i-18:0/i-20:0); Coenzyme A; Cytidine monophosphate; Cytidine triphosphate; Dihydroxyacetone phosphate; Glycerol 3-phosphate; Hydrogen Ion; Isododecanoyl-CoA; Isotridecanoyl-CoA; LPA(i-12:0/0:0); NAD; NADH; PA(i-12:0/i-13:0); PG(i-12:0/i-13:0); PGP(i-12:0/i-13:0); Phosphate; Pyrophosphate; Water

## Reactions
1. NADH + Dihydroxyacetone phosphate + Hydrogen Ion => NAD + Glycerol 3-phosphate; enzyme: Glycerol-3-phosphate dehydrogenase [NAD(+)], cytoplasmic (GPD1)
2. Isododecanoyl-CoA + Glycerol 3-phosphate => Coenzyme A + LPA(i-12:0/0:0); enzyme: Glycerol-3-phosphate acyltransferase 1, mitochondrial (GPAM)
3. LPA(i-12:0/0:0) + Isotridecanoyl-CoA => PA(i-12:0/i-13:0) + Coenzyme A; enzyme: 1-acyl-sn-glycerol-3-phosphate acyltransferase epsilon (AGPAT5)
4. PA(i-12:0/i-13:0) + Cytidine triphosphate => Pyrophosphate + CDP-DG(i-12:0/i-13:0); enzyme: Phosphatidate cytidylyltransferase 2 (CDS2); EC 2.7.7.41
5. CDP-DG(i-12:0/i-13:0) + Glycerol 3-phosphate => Cytidine monophosphate + PGP(i-12:0/i-13:0); enzyme: CDP-diacylglycerol--glycerol-3-phosphate 3-phosphatidyltransferase, mitochondrial (PGS1); EC 2.7.8.5
6. Water + PGP(i-12:0/i-13:0) => PG(i-12:0/i-13:0) + Phosphate; enzyme: Phosphatidylglycerophosphatase and protein-tyrosine phosphatase 1 (PTPMT1)
7. PG(i-12:0/i-13:0) + CDP-DG(i-18:0/i-20:0) => Cytidine monophosphate + CL(i-12:0/i-13:0/i-18:0/i-20:0); enzyme: Cardiolipin synthase (CRLS1)

## Linked pathways
Glycolysis via Dihydroxyacetone phosphate

## References
PMID 16678169, PMID 21173190, PMID 22409430, PMID 18238778, PMID 16460752, PMID 24549054, PMID 7772607, PMID 14702039, PMID 17974005